One subsystem of AGORA2 Escherichia coli KTE48, a genome-scale metabolic model of Escherichia coli KTE48, version 2.01: 34 reactions and 39 genes.

reaction | equation | compartment | EC | gene rule | PMID
acyl-CoA dehydrogenase (Isobutiryl-CoA) | 2 isobutyryl-CoA(4-) + O2 => 2 2-Methylprop-2-enoyl-CoA + 2 H2O | cytosol | 1.3.8.1 | A1S5_RS17970 | -
L-2-aminohexanedioate:L-cysteine:L-valine ligase (AMP-forming, valine-inverting) | L-2-aminoadipate(1-) + 3 ATP + L-cysteine + H2O + L-valine <=> 3 AMP + delta(L-2-Aminoadipyl)-L-cysteinyl-D-valine + 3 H+ + 3 Diphosphate | cytosol | - | WP_001586004.1 | -
(2S)-alpha-Leucine 2,3-aminomutase | L-leucine <=> (3R)-beta-Leucine | cytosol | - | A1S5_RS07530 | -
dihydroxy-acid dehydratase (2,3-dihydroxy-3-methylbutanoate) | (R)-2,3-Dihydroxy-3-methylbutanoate => 3-methyl-2-oxobutanoate + H2O | cytosol | 4.2.1.9 | 1182655.3.159.peg | -
3-methyl-2-oxobutanoate synthase | 3-Carboxy-3-hydroxy-4-methylpentanoate + CoA + H+ <=> 3-methyl-2-oxobutanoate + Acetyl-CoA + H2O | cytosol | 2.3.3.13, 4.1.3.12 | 1182655.3.928.peg | -
Valine Transaminase | 2-Oxoglutarate + L-valine <=> 3-methyl-2-oxobutanoate + L-glutamate | cytosol | 2.6.1.42, 2.6.1.6 | 1182655.3.158_18.peg | -
Valine-pyruvate aminotransferase, reversible | Pyruvate + L-valine <=> 3-methyl-2-oxobutanoate + L-alanine | cytosol | 2.6.1.66 | 1182655.3.4668.peg | -
Isoleucine Transaminase | 2-Oxoglutarate + L-isoleucine <=> 3-methyl-2-oxopentanoate + L-glutamate | cytosol | 2.6.1.42 | 1182655.3.158_18.peg | -
2-oxoisovalerate dehydrogenase (acylating; 3-methyl-2-oxopentanoate) | 3-methyl-2-oxopentanoate + CoA + NAD+ => 2-methylbutanoyl-CoA(4-) + CO2 + NADH | cytosol | 1.2.1.25 | - | -
(S)-2-methylbutanoyl-CoA:oxygen 2,3-oxidoreductase | 2 2-methylbutanoyl-CoA(4-) + O2 => 2 2-methylcrotonoyl-CoA(4-) + 2 H2O | cytosol | 1.3.8.1 | A1S5_RS17970 | -
Leucine Transaminase | 2-Oxoglutarate + L-leucine <=> 4-methyl-2-oxopentanoate + L-glutamate | cytosol | 2.6.1.42, 2.6.1.6, 2.6.1.67 | 1182655.3.158_18.peg | -
2-oxoisovalerate dehydrogenase (acylating; 4-methyl-2-oxopentaoate) | 4-methyl-2-oxopentanoate + CoA + NAD+ <=> CO2 + Isovaleryl-CoA + NADH | cytosol | 1.2.1.25 | - | -
3 hydroxyisobutyrate dehydrogenase | 3-hydroxy-2-methylpropanoate + NAD+ => 2-methyl-3-oxopropanoate + H+ + NADH | cytosol | 1.1.1.31 | A1S5_RS07175 or A1S5_RS22025 | -
(2R,3S)-3-methylmalate:NAD+ oxidoreductase | D-erythro-3-Methylmalate + NAD+ => 2-Oxobutanoate + CO2 + NADH | cytosol | - | 1182655.3.927.peg | -
(S)-2-Aceto-2-hydroxybutanoate pyruvate-lyase (carboxylating) | 2-Oxobutanoate + Hydroxy ethyl Thiamin diphosphate <=> (S)-2-Aceto-2-hydroxybutanoate + Thiamine diphosphate | cytosol | 2.2.1.6 | 1182655.3.156_6.peg or 1182655.3.157_7.peg or 1182655.3.4819_7.peg or 1182655.3.4820_6.peg or 1182655.3.932_6.peg or 1182655.3.933_7.peg | -
(S)-2-Aceto-2-hydroxybutanoate isomerase | (S)-2-Aceto-2-hydroxybutanoate <=> (R)-3-Hydroxy-3-methyl-2-oxopentanoate | cytosol | 1.1.1.86, 5.4.99.3 | (WP_001387186.1 or A1S5_RS22390) or (WP_001387186.1 or A1S5_RS22390) | -
(R)-2,3-Dihydroxy-3-methylpentanoate:NADP+ oxidoreductase | (R)-2,3-Dihydroxy-3-methylpentanoate + NADP+ <=> (R)-3-Hydroxy-3-methyl-2-oxopentanoate + H+ + NADPH | cytosol | 1.1.1.86 | (WP_001387186.1 or A1S5_RS22390) or (A1S5_RS22390 or WP_001387186.1) | -
ketol-acid reductoisomerase (2-Acetolactate) | (S)-2-Aceto-2-hydroxybutanoate + H+ + NADPH <=> (R)-2,3-Dihydroxy-3-methylpentanoate + NADP+ | cytosol | 1.1.1.86 | 1182655.3.162.peg | -
Dihydroxy-acid dehydratase (2,3-dihydroxy-3-methylpentanoate) | (R)-2,3-Dihydroxy-3-methylpentanoate => 3-methyl-2-oxopentanoate + H2O | cytosol | 4.2.1.9 | 1182655.3.159.peg | -
pyruvatethiamin diphosphate acetaldehydetransferase | H+ + Pyruvate + Thiamine diphosphate => CO2 + Hydroxy ethyl Thiamin diphosphate | cytosol | 2.2.1.6 | ((A1S5_RS22420 or A1S5_RS18790 or A1S5_RS00470) and (A1S5_RS00475 or A1S5_RS18785 or WP_001252744.1 or A1S5_RS22415)) or (A1S5_RS18620 or WP_000003820.1) or (WP_032150027.1 or WP_000168480.1) | -
2-Acetolactate pyruvate-lyase (carboxylating) | (S)-2-Acetolactate + Thiamine diphosphate <=> Hydroxy ethyl Thiamin diphosphate + Pyruvate | cytosol | 2.2.1.6 | 1182655.3.156_6.peg or 1182655.3.157_7.peg or 1182655.3.4819_7.peg or 1182655.3.4820_6.peg or 1182655.3.932_6.peg or 1182655.3.933_7.peg | -
acetolactate synthase | H+ + 2 Pyruvate => (S)-2-Acetolactate + CO2 | cytosol | 2.2.1.6 | WP_000168480.1 or WP_032150027.1 | -
(S)-2-Acetolactate isomerase | (S)-2-Acetolactate <=> 2-Oxo-3-hydroxyisovalerate | cytosol | 5.4.99.3, 1.1.1.86 | 1182655.3.162.peg | -
ketol-acid reductoisomerase (2,3-dihydroxy-3-methylbutanoate) | (R)-2,3-Dihydroxy-3-methylbutanoate + NADP+ <=> 2-Oxo-3-hydroxyisovalerate + H+ + NADPH | cytosol | 1.1.1.86 | 1182655.3.162.peg | -
ketol-acid reductoisomerase (2,3-dihydroxy-3-methylbutanoate) | (R)-2,3-Dihydroxy-3-methylbutanoate + NADP+ <=> (S)-2-Acetolactate + H+ + NADPH | cytosol | 1.1.1.86 | 1182655.3.162.peg | -
Lipoamide synthase | S-Acetyldihydrolipoamide + Thiamine diphosphate => Hydroxy ethyl Thiamin diphosphate + lipoamide | cytosol | 1.2.4.1 | WP_000003820.1 or A1S5_RS18620 | -
3-isopropylmalate dehydrogenase (EC 1.1.1.85) | 3-Carboxy-2-hydroxy-4-methylpentanoate + NAD+ <=> 3-Carboxy-4-methyl-2-oxopentanoate + H+ + NADH | cytosol | 1.1.1.85 | 1182655.3.927.peg | -
2-Oxo-4-methyl-3-carboxypentanoate decarboxylation | 3-Carboxy-4-methyl-2-oxopentanoate + H+ => 4-methyl-2-oxopentanoate + CO2 | cytosol | 1.1.1.85 | - | -
3-isopropylmalate dehydratase | 3-Carboxy-2-hydroxy-4-methylpentanoate <=> 2-Isopropylmaleate + H2O | cytosol | 4.2.1.33 | 1182655.3.925_16.peg or 1182655.3.926_15.peg | -
2-isopropylmalate hydratase | 2-Isopropylmaleate + H2O <=> 3-Carboxy-3-hydroxy-4-methylpentanoate | cytosol | 4.2.1.33 | 1182655.3.925_16.peg or 1182655.3.926_15.peg | -
2-Methylacetyl-CoA thiolase | 2-methylacetoacetyl-CoA(4-) + CoA => Acetyl-CoA + Propanoyl-CoA | cytosol | 2.3.1.16 | A1S5_RS07170 or A1S5_RS22030 or WP_000438729.1 or WP_000531990.1 | -
Methylmalonyl Coenzyme A Decarboxylase | H+ + (S)-methylmalonyl-CoA(5-) => CO2 + Propanoyl-CoA | cytosol | 4.1.1.9 | A1S5_RS04505 or WP_000122080.1 | -
(2R,3S)-2-methylmalyl-CoA hydro-lyase (2-methylfumaryl-CoA-forming) | L-erythro-3-Methylmalyl-CoA <=> H2O + H+ + Mesaconyl-CoA | cytosol | - | A1S5_RS22025 or A1S5_RS07175 | -
methylmalonate-semialdehyde dehydrogenase (propanol) | CoA + NAD+ + Propanal => H+ + NADH + Propanoyl-CoA | cytosol | 1.2.1.27 | A1S5_RS08765 | -

Subsystem: Valine, leucine, and isoleucine metabolism